# De Novo Triacylglycerol Biosynthesis TG(15:0/20:4(5Z,8Z,11Z,14Z)/22:6(4Z,7Z,10Z,13Z,16Z,19Z)) (SMP0017379, PW018254)

Organism: Homo sapiens
Category: Metabolite Pathway / Metabolic

## Summary
A triglyceride (TG, triacylglycerol, TAG, or triacylglyceride) is an ester derived from glycerol and three fatty acids. Triglycerides are the main constituents of body fat in humans and other animals, as well as vegetable fat. They are also present in the blood to enable the bidirectional transference of adipose fat and blood glucose from the liver, and are a major component of human skin oils. (Wikipedia) De novo biosynthesis of triglycerides is also known as the phosphatidic acid pathway, and it is mainly associated with the liver and adipose tissue. All membrane-localized enzymes are coloured dark green in the image. First, dihydroxyacetone phosphate (or glycerone phosphate) from glycolysis is used by the cytosolic enzyme glycerol-3-phosphate dehydrogenase [NAD(+)] to synthesize sn-glycerol 3-phosphate. Second, the mitochondrial outer membrane enzyme glycerol-3-phosphate acyltransferase esterifies an acyl-group to the sn-1 position of sn-glycerol 3-phosphate to form 1-acyl-sn-glycerol 3-phosphate (lysophosphatidic acid or LPA). The next three steps are localized to the endoplasmic reticulum membrane. The enzyme 1-acyl-sn-glycerol-3-phosphate acyltransferase converts LPA into phosphatidic acid (1,2-diacyl-sn-glycerol 3-phosphate) by esterifying an acyl-group to the sn-2 position of the glycerol backbone. Next, magnesium-dependent phosphatidate phosphatase catalyzes the conversion of phosphatidic acid into diacylglycerol. Last, the enzyme diacylglycerol O-acyltransferase synthesizes triacylglycerol from diacylglycerol and a fatty acyl-CoA.

## Reactions
1. NADH + Dihydroxyacetone phosphate + Hydrogen Ion => NAD + Glycerol 3-phosphate; enzyme: Glycerol-3-phosphate dehydrogenase [NAD(+)], cytoplasmic (GPD1)
2. Pentadecanoyl-CoA + Glycerol 3-phosphate => Coenzyme A + LPA(15:0/0:0); enzyme: Glycerol-3-phosphate acyltransferase 1, mitochondrial (GPAM)
3. Arachidonyl-CoA + LPA(15:0/0:0) => Coenzyme A + PA(15:0/20:4(5Z,8Z,11Z,14Z)); enzyme: 1-acyl-sn-glycerol-3-phosphate acyltransferase alpha (AGPAT1)
4. Water + PA(15:0/20:4(5Z,8Z,11Z,14Z)) => DG(15:0/20:4(5Z,8Z,11Z,14Z)/0:0) + Phosphate; enzyme: Phosphatidate phosphatase LPIN1 (LPIN1)
5. DG(15:0/20:4(5Z,8Z,11Z,14Z)/0:0) + Docosahexaenoyl-CoA => Coenzyme A + TG(15:0/20:4(5Z,8Z,11Z,14Z)/22:6(4Z,7Z,10Z,13Z,16Z,19Z)); enzyme: Diacylglycerol O-acyltransferase 1 (DGAT1)

## Linked pathways
Glycolysis via Dihydroxyacetone phosphate

## Proteins
Glycerol-3-phosphate acyltransferase 1, mitochondrial (GPAM, Q9HCL2); Glycerol-3-phosphate dehydrogenase [NAD(+)], cytoplasmic (GPD1, P21695); 1-acyl-sn-glycerol-3-phosphate acyltransferase alpha (AGPAT1, Q99943); Diacylglycerol O-acyltransferase 1 (DGAT1, O75907); Phosphatidate phosphatase LPIN1 (LPIN1, Q14693)

## Metabolites
Arachidonyl-CoA; Coenzyme A; DG(15:0/20:4(5Z,8Z,11Z,14Z)/0:0); Dihydroxyacetone phosphate; Docosahexaenoyl-CoA; Glycerol 3-phosphate; Hydrogen Ion; LPA(15:0/0:0); NAD; NADH; PA(15:0/20:4(5Z,8Z,11Z,14Z)); Pentadecanoyl-CoA; Phosphate; TG(15:0/20:4(5Z,8Z,11Z,14Z)/22:6(4Z,7Z,10Z,13Z,16Z,19Z)); Water

## References
PMID 18238778, PMID 21873652, PMID 16214399, PMID 8944226, PMID 24549054, PMID 7772607, PMID 14702039, PMID 17974005